One subsystem of AGORA2 Acinetobacter baumannii 6013150, a genome-scale metabolic model of Acinetobacter baumannii 6013150, version 2.01: 34 reactions and 44 genes.

1. (R)-2,3-Dihydroxy-3-methylpentanoate:NADP+ oxidoreductase, EC 1.1.1.86
   (R)-2,3-Dihydroxy-3-methylpentanoate + NADP+ ⇌ (R)-3-Hydroxy-3-methyl-2-oxopentanoate + H+ + NADPH  (cytosol)
   Genes: Acinetobacter_baumannii_6013150__.RAST.CDS.901

2. (S)-2-Aceto-2-hydroxybutanoate isomerase, EC 1.1.1.86, 5.4.99.3
   (S)-2-Aceto-2-hydroxybutanoate ⇌ (R)-3-Hydroxy-3-methyl-2-oxopentanoate  (cytosol)
   Genes: Acinetobacter_baumannii_6013150__.RAST.CDS.901

3. 3-hydroxyisobutyryl-CoA hydrolase, EC 3.1.2.4
   (S)-3-Hydroxyisobutyryl-CoA + H2O → 3-hydroxy-2-methylpropanoate + CoA + H+  (cytosol)
   Genes: Acinetobacter_baumannii_6013150__.RAST.CDS.1263 or Acinetobacter_baumannii_6013150__.RAST.CDS.2379

4. 3 hydroxyisobutyrate dehydrogenase, EC 1.1.1.31
   3-hydroxy-2-methylpropanoate + NAD+ → 2-methyl-3-oxopropanoate + H+ + NADH  (cytosol)
   Genes: Acinetobacter_baumannii_6013150__.RAST.CDS.2383 or (Acinetobacter_baumannii_6013150__.RAST.CDS.1406 or Acinetobacter_baumannii_6013150__.RAST.CDS.517 or Acinetobacter_baumannii_6013150__.RAST.CDS.1608 or Acinetobacter_baumannii_6013150__.RAST.CDS.2683 or Acinetobacter_baumannii_6013150__.RAST.CDS.2862)

5. methylmalonate-semialdehyde dehydrogenase, EC 1.2.1.27
   2-methyl-3-oxopropanoate + CoA + NAD+ → CO2 + NADH + Propanoyl-CoA  (cytosol)
   Genes: Acinetobacter_baumannii_6013150__.RAST.CDS.3232 or Acinetobacter_baumannii_6013150__.RAST.CDS.2384

6. acyl-CoA dehydrogenase (Isobutiryl-CoA), EC 1.3.8.1
   2 isobutyryl-CoA(4-) + O2 → 2 2-Methylprop-2-enoyl-CoA + 2 H2O  (cytosol)
   Genes: Acinetobacter_baumannii_6013150__.RAST.CDS.1398 or Acinetobacter_baumannii_6013150__.RAST.CDS.3498 or Acinetobacter_baumannii_6013150__.RAST.CDS.516 or Acinetobacter_baumannii_6013150__.RAST.CDS.2381 or Acinetobacter_baumannii_6013150__.RAST.CDS.1409

7. 2-Methylpropanoyl-coa[c]:(acceptor) 2,3-oxidoreductase, EC 1.3.8.1, 1.3.8.7, 1.3.99.12
   FAD + isobutyryl-CoA(4-) ⇌ 2-Methylprop-2-enoyl-CoA + FADH2  (cytosol)
   Genes: Acinetobacter_baumannii_6013150__.RAST.CDS.1211

8. dihydroxy-acid dehydratase (2,3-dihydroxy-3-methylbutanoate), EC 4.2.1.9
   (R)-2,3-Dihydroxy-3-methylbutanoate → 3-methyl-2-oxobutanoate + H2O  (cytosol)
   Genes: Acinetobacter_baumannii_6013150__.RAST.CDS.205

9. 3-methyl-2-oxobutanoate synthase, EC 2.3.3.13, 4.1.3.12
   3-Carboxy-3-hydroxy-4-methylpentanoate + CoA + H+ ⇌ 3-methyl-2-oxobutanoate + Acetyl-CoA + H2O  (cytosol)
   Genes: Acinetobacter_baumannii_6013150__.RAST.CDS.850

10. Valine Transaminase, EC 2.6.1.42, 2.6.1.6
   2-Oxoglutarate + L-valine ⇌ 3-methyl-2-oxobutanoate + L-glutamate  (cytosol)
   Genes: Acinetobacter_baumannii_6013150__.RAST.CDS.1557

11. Isoleucine Transaminase, EC 2.6.1.42
   2-Oxoglutarate + L-isoleucine ⇌ 3-methyl-2-oxopentanoate + L-glutamate  (cytosol)
   Genes: Acinetobacter_baumannii_6013150__.RAST.CDS.1557

12. 2-oxoisovalerate dehydrogenase (acylating; 3-methyl-2-oxopentanoate), EC 1.2.1.25
   3-methyl-2-oxopentanoate + CoA + NAD+ → 2-methylbutanoyl-CoA(4-) + CO2 + NADH  (cytosol)

13. (S)-2-methylbutanoyl-coa[c]:acceptor 2,3-oxidoreductase, EC 1.3.8.1, 1.3.8.7, 1.3.99.12
   2-methylbutanoyl-CoA(4-) + FAD ⇌ 2-methylcrotonoyl-CoA(4-) + FADH2  (cytosol)
   Genes: Acinetobacter_baumannii_6013150__.RAST.CDS.1211

14. (S)-2-methylbutanoyl-CoA:oxygen 2,3-oxidoreductase, EC 1.3.8.1
   2 2-methylbutanoyl-CoA(4-) + O2 → 2 2-methylcrotonoyl-CoA(4-) + 2 H2O  (cytosol)
   Genes: (Acinetobacter_baumannii_6013150__.RAST.CDS.3710 or Acinetobacter_baumannii_6013150__.RAST.CDS.2151 or Acinetobacter_baumannii_6013150__.RAST.CDS.3007 or Acinetobacter_baumannii_6013150__.RAST.CDS.275 or Acinetobacter_baumannii_6013150__.RAST.CDS.330 or Acinetobacter_baumannii_6013150__.RAST.CDS.1069 or Acinetobacter_baumannii_6013150__.RAST.CDS.2100) or (Acinetobacter_baumannii_6013150__.RAST.CDS.516 or Acinetobacter_baumannii_6013150__.RAST.CDS.3498 or Acinetobacter_baumannii_6013150__.RAST.CDS.1398 or Acinetobacter_baumannii_6013150__.RAST.CDS.2381 or Acinetobacter_baumannii_6013150__.RAST.CDS.1409)

15. Leucine Transaminase, EC 2.6.1.42, 2.6.1.6, 2.6.1.67
   2-Oxoglutarate + L-leucine ⇌ 4-methyl-2-oxopentanoate + L-glutamate  (cytosol)
   Genes: Acinetobacter_baumannii_6013150__.RAST.CDS.1557

16. 2-oxoisovalerate dehydrogenase (acylating; 4-methyl-2-oxopentaoate), EC 1.2.1.25
   4-methyl-2-oxopentanoate + CoA + NAD+ ⇌ CO2 + Isovaleryl-CoA + NADH  (cytosol)

17. 3-Methylbutanoyl-CoA:(acceptor) 2,3-oxidoreductase, EC 1.3.8.4
   FAD + Isovaleryl-CoA ⇌ 3-methylbut-2-enoyl-CoA(4-) + FADH2  (cytosol)
   Genes: Acinetobacter_baumannii_6013150__.RAST.CDS.1424

18. Methylcrotonyl-CoA carboxylase, EC 6.4.1.4
   3-methylbut-2-enoyl-CoA(4-) + ATP + Bicarbonate ⇌ trans-3-methylglutaconyl-CoA(5-) + ADP + H+ + phosphate  (cytosol)
   Genes: Acinetobacter_baumannii_6013150__.RAST.CDS.1421 or (unknown gene and Acinetobacter_baumannii_6013150__.RAST.CDS.1423)

19. (S)-3-Hydroxy-3-methylglutaryl-CoA hydro-lyase, EC 4.2.1.18
   Hydroxymethylglutaryl-CoA ⇌ trans-3-methylglutaconyl-CoA(5-) + H2O  (cytosol)
   Genes: Acinetobacter_baumannii_6013150__.RAST.CDS.1422

20. Dihydroxy-acid dehydratase (2,3-dihydroxy-3-methylpentanoate), EC 4.2.1.9
   (R)-2,3-Dihydroxy-3-methylpentanoate → 3-methyl-2-oxopentanoate + H2O  (cytosol)
   Genes: Acinetobacter_baumannii_6013150__.RAST.CDS.205

21. 3-isopropylmalate dehydrogenase (EC 1.1.1.85)
   3-Carboxy-2-hydroxy-4-methylpentanoate + NAD+ ⇌ 3-Carboxy-4-methyl-2-oxopentanoate + H+ + NADH  (cytosol)
   Genes: Acinetobacter_baumannii_6013150__.RAST.CDS.2029

22. 2-Oxo-4-methyl-3-carboxypentanoate decarboxylation, EC 1.1.1.85
   3-Carboxy-4-methyl-2-oxopentanoate + H+ → 4-methyl-2-oxopentanoate + CO2  (cytosol)

23. 3-isopropylmalate dehydratase, EC 4.2.1.33
   3-Carboxy-2-hydroxy-4-methylpentanoate ⇌ 2-Isopropylmaleate + H2O  (cytosol)
   Genes: Acinetobacter_baumannii_6013150__.RAST.CDS.2027 or Acinetobacter_baumannii_6013150__.RAST.CDS.2026 or (Acinetobacter_baumannii_6013150__.RAST.CDS.2027 and Acinetobacter_baumannii_6013150__.RAST.CDS.2026)

24. 2-isopropylmalate hydratase, EC 4.2.1.33
   2-Isopropylmaleate + H2O ⇌ 3-Carboxy-3-hydroxy-4-methylpentanoate  (cytosol)
   Genes: Acinetobacter_baumannii_6013150__.RAST.CDS.2027 or Acinetobacter_baumannii_6013150__.RAST.CDS.2026 or (Acinetobacter_baumannii_6013150__.RAST.CDS.2027 and Acinetobacter_baumannii_6013150__.RAST.CDS.2026)

25. ketol-acid reductoisomerase (2,3-dihydroxy-3-methylbutanoate), EC 1.1.1.86
   (R)-2,3-Dihydroxy-3-methylbutanoate + NADP+ ⇌ (S)-2-Acetolactate + H+ + NADPH  (cytosol)
   Genes: Acinetobacter_baumannii_6013150__.RAST.CDS.901

26. 2-Acetolactate pyruvate-lyase (carboxylating), EC 2.2.1.6
   (S)-2-Acetolactate + Thiamine diphosphate ⇌ Hydroxy ethyl Thiamin diphosphate + Pyruvate  (cytosol)
   Genes: Acinetobacter_baumannii_6013150__.RAST.CDS.900 and Acinetobacter_baumannii_6013150__.RAST.CDS.899

27. (S)-2-Aceto-2-hydroxybutanoate pyruvate-lyase (carboxylating), EC 2.2.1.6
   2-Oxobutanoate + Hydroxy ethyl Thiamin diphosphate ⇌ (S)-2-Aceto-2-hydroxybutanoate + Thiamine diphosphate  (cytosol)
   Genes: Acinetobacter_baumannii_6013150__.RAST.CDS.899 and Acinetobacter_baumannii_6013150__.RAST.CDS.900

28. pyruvatethiamin diphosphate acetaldehydetransferase, EC 2.2.1.6
   H+ + Pyruvate + Thiamine diphosphate → CO2 + Hydroxy ethyl Thiamin diphosphate  (cytosol)
   Genes: Acinetobacter_baumannii_6013150__.RAST.CDS.3886 or (Acinetobacter_baumannii_6013150__.RAST.CDS.900 and Acinetobacter_baumannii_6013150__.RAST.CDS.899) or Acinetobacter_baumannii_6013150__.RAST.CDS.114

29. Lipoamide synthase, EC 1.2.4.1
   S-Acetyldihydrolipoamide + Thiamine diphosphate → Hydroxy ethyl Thiamin diphosphate + lipoamide  (cytosol)
   Genes: Acinetobacter_baumannii_6013150__.RAST.CDS.114

30. (S)-2-Acetolactate isomerase, EC 5.4.99.3, 1.1.1.86
   (S)-2-Acetolactate ⇌ 2-Oxo-3-hydroxyisovalerate  (cytosol)
   Genes: Acinetobacter_baumannii_6013150__.RAST.CDS.901

31. ketol-acid reductoisomerase (2,3-dihydroxy-3-methylbutanoate), EC 1.1.1.86
   (R)-2,3-Dihydroxy-3-methylbutanoate + NADP+ ⇌ 2-Oxo-3-hydroxyisovalerate + H+ + NADPH  (cytosol)
   Genes: Acinetobacter_baumannii_6013150__.RAST.CDS.901

32. 2-Methylacetyl-CoA thiolase, EC 2.3.1.16
   2-methylacetoacetyl-CoA(4-) + CoA → Acetyl-CoA + Propanoyl-CoA  (cytosol)
   Genes: Acinetobacter_baumannii_6013150__.RAST.CDS.1609 or Acinetobacter_baumannii_6013150__.RAST.CDS.2590 or Acinetobacter_baumannii_6013150__.RAST.CDS.634 or Acinetobacter_baumannii_6013150__.RAST.CDS.1619 or Acinetobacter_baumannii_6013150__.RAST.CDS.2861

33. methylmalonate-semialdehyde dehydrogenase (malonic semialdehyde), EC 1.2.1.27
   CoA + 3-oxopropanoate + NAD+ → Acetyl-CoA + CO2 + NADH  (cytosol)
   Genes: Acinetobacter_baumannii_6013150__.RAST.CDS.2384 or Acinetobacter_baumannii_6013150__.RAST.CDS.3232

34. 3-oxoacid CoA-transferase (Succinyl-CoA: acetoacetate), EC 2.8.3.5
   Acetoacetate + Succinyl-CoA → Acetoacetyl-CoA + Succinate  (cytosol)
   Genes: Acinetobacter_baumannii_6013150__.RAST.CDS.2593

Subsystem: Valine, leucine, and isoleucine metabolism